One subsystem of SRR9206290.asm1 (Gibbons-Lab/2021_microbiome_course_data), a genome-scale metabolic model of an organism or community that the file does not name: 3 reactions and 4 genes.
The model file names no subsystems; reactions are grouped by the subsystem or pathway that their identifiers have in BiGG, VMH, KEGG or MetaCyc, so a group may be only a fragment of its pathway.

1. FNRR3
   Oxidized ferredoxin + Hydrogen → Reduced ferredoxin + 2 H+  (cytosol)
   Genes: k141_67_32 or k141_95_141

2. NADH dehydrogenase (ubiquinone-8 & 3.5 protons), EC 1.6.5.3
   4.5 H+ [cytosol] + Nicotinamide adenine dinucleotide - reduced [cytosol] + Ubiquinone-8 [cytosol] → 3.5 H+ [extracellular space] + Nicotinamide adenine dinucleotide [cytosol] + Ubiquinol-8 [cytosol]
   Genes: k141_95_140 and k141_95_141 and k141_95_142

3. Succinyl-coA reductase (NADPH), EC 1.2.1.76
   H+ + Nicotinamide adenine dinucleotide phosphate - reduced + Succinyl-CoA ⇌ Coenzyme A + Nicotinamide adenine dinucleotide phosphate + Succinic semialdehyde  (cytosol)

Genes: k141_67_32, k141_95_141, k141_95_140, k141_95_142

Subsystem: Oxidoreduction of electron transfer metabolites